workspaceFinalTests12thSep (franciscozorrilla/Chalmers-iGEM2018): Amino sugar and nucleotide sugar metabolism
Organism: an organism or community that the file does not name
8 reactions.

- H2O + UDP-N-acetyl-D-glucosamine => N-Acetyl-D-mannosamine + UDP in the system. UDP-N-acetyl-D-glucosamine 2-epimerase (EC 5.1.3.14), no gene assigned.
- N-Acetyl-D-glucosamine <=> N-Acetyl-D-mannosamine in the system. N-acetyl-D-glucosamine 2-epimerase (EC 5.1.3.8), no gene assigned.
- UDP-N-acetyl-D-glucosamine => UDP-N-acetyl-D-mannosamine in the system. UDP-N-acetyl-D-glucosamine 2-epimerase (EC 5.1.3.14), no gene assigned.
- H2O + Arabinan => D-Arabinose in the system. alpha-L-Arabinan arabinofuranohydrolase (EC 3.2.1.55), no gene assigned.
- CDP-D-Glucose => H2O + CDP-4-dehydro-6-deoxy-D-glucose in the system. CDPglucose 4,6-hydro-lyase (EC 4.2.1.45), no gene assigned.
- N-acetylmuramate 6-phosphate + H2O <=> N-Acetyl-D-glucosamine 6-phosphate + D-Lactate in the system. N-acetylmuramic acid 6-phosphate etherase (EC 4.2.-.-), no gene assigned.
- N-Acetyl-D-glucosamine + ATP <=> N-Acetyl-D-glucosamine 6-phosphate + ADP in the system. ATP:N-acetyl-D-glucosamine 6-phosphotransferase (EC 2.7.1.59), no gene assigned.
- ATP + D-Glucosamine => ADP + D-Glucosamine 6-phosphate in the system. ATP:D-glucosamine 6-phosphotransferase (EC 2.7.1.1), no gene assigned.